Glutamate metabolism in an organism or community that the file does not name
Subsystem of Cup4G11_base (Unsaif/metabolic_modelling_advancements), a genome-scale metabolic model of an organism or community that the file does not name. It holds 7 reactions and 9 genes.
The model file names no subsystems; reactions are grouped by the subsystem or pathway that their identifiers have in BiGG, VMH, KEGG or MetaCyc, so a group may be only a fragment of its pathway.

reaction | equation | compartment | EC | gene rule | PMID
GLUNpp: Glutaminase | L-Glutamine + H2O => L-Glutamate + Ammonium | periplasm | 6.3.5.5 | WP_043347249.1 | -
GLNS: Glutamine synthetase | ATP + L-Glutamate + Ammonium => ADP + L-Glutamine + H+ + Phosphate | cytosol | 6.3.1.2 | WP_043347388.1 | -
GLUN: Glutaminase | L-Glutamine + H2O => L-Glutamate + Ammonium | cytosol | 6.3.5.5 | WP_043347249.1 or WP_043354263.1 or WP_043354671.1 | -
GLUDxi: Glutamate dehydrogenase  NAD | L-Glutamate + H2O + Nicotinamide adenine dinucleotide => 2-Oxoglutarate + H+ + Nicotinamide adenine dinucleotide - reduced + Ammonium | cytosol | 1.4.1.4 | WP_043343639.1 or WP_043345196.1 or WP_043356342.1 | -
GLUDy: Glutamate dehydrogenase (NADP) | L-Glutamate + H2O + Nicotinamide adenine dinucleotide phosphate <=> 2-Oxoglutarate + H+ + Nicotinamide adenine dinucleotide phosphate - reduced + Ammonium | cytosol | 1.4.1.4 | WP_043343639.1 or WP_043356342.1 | -
GLUSx: Glutamate synthase  NADH2 | 2-Oxoglutarate + L-Glutamine + H+ + Nicotinamide adenine dinucleotide - reduced => 2 L-Glutamate + Nicotinamide adenine dinucleotide | cytosol | 1.4.1.14 | WP_043350265.1 | -
GLUSy: Glutamate synthase (NADPH) | 2-Oxoglutarate + L-Glutamine + H+ + Nicotinamide adenine dinucleotide phosphate - reduced => 2 L-Glutamate + Nicotinamide adenine dinucleotide phosphate | cytosol | 1.4.1.13 | WP_043350265.1 and WP_043350268.1 | -

Genes: WP_043347388.1, WP_043343639.1, WP_043345196.1, WP_043356342.1, WP_043347249.1, WP_043354263.1, WP_043354671.1, WP_043350265.1, WP_043350268.1